Organism: [Clostridium] citroniae WAL-17108
Category: Metabolite Pathway / Metabolic
Propagated by homology from SMP0002105

Summary:
Ethylene glycol, or 1,2-ethanediol, is used to produce substances such as plastics, solvents, surfactants, explosives and cosmetics. Many of these are discarded into waste treatment and landfills. Both aerobic and anaerobic microorganisms can degrade ethylene glycol. While ethylene glycol cannot be used as a carbon source by wild-type E.coli, it can be utilized by isolated mutant strains. These strains contain two regulatory mutations: a mutation that increases propanediol oxidoreductase levels which functions to metabolize propanediol, and increased activity of Glycolaldehyde dehydrogenase to produce glycolate from glycolaldehyde.

Pathway: Ethylene Glycol Degradation (SMP0356882)